One subsystem of Escherichia coli UTI89 UPEC (Bhagyasri20/ScRNA_seq), a genome-scale metabolic model of Escherichia coli UTI89: 20 reactions and 27 genes.
The model file names no subsystems; reactions are grouped by the subsystem or pathway that their identifiers have in BiGG, VMH, KEGG or MetaCyc, so a group may be only a fragment of its pathway.

1. 3-deoxy-D-arabino-heptulosonate 7-phosphate synthetase, EC 2.5.1.54
   D-Erythrose 4-phosphate + H2O + Phosphoenolpyruvate => 2-Dehydro-3-deoxy-D-arabino-heptonate 7-phosphate + phosphate  (cytosol)
   Genes: 364106.8.peg.1940 or 364106.8.peg.2922 or 364106.8.peg.839

2. 3-dehydroquinate synthase, EC 4.2.3.4
   2-Dehydro-3-deoxy-D-arabino-heptonate 7-phosphate => 3-Dehydroquinate + phosphate  (cytosol)
   Genes: 364106.8.peg.3805

3. 3-dehydroquinate dehydratase, irreversible, EC 4.2.1.10
   3-Dehydroquinate => 3-Dehydroshikimate + H2O  (cytosol)
   Genes: 364106.8.peg.1928

4. Shikimate dehydrogenase, EC 1.1.1.25, 1.1.1.282
   3-Dehydroshikimate + H+ + NADPH <=> NADP+ + Shikimate  (cytosol)
   Genes: 364106.8.peg.1927 or 364106.8.peg.3669

5. Shikimate kinase, EC 2.7.1.71
   ATP-energy + Shikimate => ADP + H+ + Shikimate 5-phosphate  (cytosol)
   Genes: 364106.8.3806_1.peg or 364106.8.514_3.peg

6. 3-phosphoshikimate 1-carboxyvinyltransferase, EC 2.5.1.19
   Phosphoenolpyruvate + Shikimate 5-phosphate <=> 5-O-(1-Carboxyvinyl)-3-phosphoshikimate + phosphate  (cytosol)
   Genes: 364106.8.1055_6.peg

7. Chorismate synthase, EC 4.2.3.5
   5-O-(1-Carboxyvinyl)-3-phosphoshikimate => Chorismate + phosphate  (cytosol)
   Genes: 364106.8.2640_9.peg

8. Anthranilate synthase, EC 4.1.3.27
   Chorismate + L-glutamine => Anthranilate + L-glutamate + H+ + Pyruvate  (cytosol)
   Genes: 364106.8.1571_2_5.peg or 364106.8.1572_1.peg

9. Anthranilate phosphoribosyltransferase, EC 2.4.2.18
   Anthranilate + 5-Phospho-alpha-D-ribose 1-diphosphate => Diphosphate + N-(5-Phospho-D-ribosyl)anthranilate  (cytosol)
   Genes: 364106.8.1571_2_5.peg

10. Phenylalanine Transaminase, EC 2.6.1.1, 2.6.1.5, 2.6.1.57
   2-Oxoglutarate + L-phenylalanine <=> L-glutamate + Keto-phenylpyruvate  (cytosol)
   Genes: 364106.8.1075_16_21.peg or 364106.8.1075_16_21.peg or 364106.8.1173_21.peg or 364106.8.2322_20.peg or 364106.8.4507_16.peg or 364106.8.4845_21.peg

11. Tyrosine Transaminase, EC 2.6.1.1, 2.6.1.5, 2.6.1.57
   2-Oxoglutarate + L-tyrosine <=> 3-(4-hydroxyphenyl)pyruvate + L-glutamate  (cytosol)
   Genes: 364106.8.1075_16_21.peg or 364106.8.1075_16_21.peg or 364106.8.1173_21.peg or 364106.8.2322_20.peg or 364106.8.4507_16.peg or 364106.8.4845_21.peg

12. Chorismate mutase, EC 5.4.99.5
   Chorismate => Prephenate  (cytosol)
   Genes: 364106.8.2920_10_13.peg or 364106.8.2921_10_23.peg or 364106.8.591_10.peg

13. Prephenate dehydratase, EC 4.2.1.51, 4.2.1.91
   H+ + Prephenate => CO2 + H2O + Keto-phenylpyruvate  (cytosol)
   Genes: 364106.8.2920_10_13.peg

14. Prephenate dehydrogenase, EC 1.3.1.12
   NAD+ + Prephenate => 3-(4-hydroxyphenyl)pyruvate + CO2 + NADH  (cytosol)
   Genes: 364106.8.2921_10_23.peg

15. PrephenateNADP+ oxidoreductase(decarboxylating), EC 1.3.1.13
   NADP+ + Prephenate => 3-(4-hydroxyphenyl)pyruvate + CO2 + NADPH  (cytosol)
   Genes: 364106.8.peg.2921

16. Indole-3-glycerol-phosphate synthase, EC 4.1.1.48
   1-(2-Carboxyphenylamino)-1-deoxy-D-ribulose 5-phosphate + H+ => C-(3-Indolyl)-glycerol 3-phosphate + CO2 + H2O  (cytosol)
   Genes: 364106.8.1570_9_6.peg

17. Tryptophan synthase (indoleglycerol phosphate), EC 4.2.1.20
   C-(3-Indolyl)-glycerol 3-phosphate + L-serine => Glyceraldehyde 3-phosphate + H2O + L-tryptophan  (cytosol)
   Genes: 364106.8.1568_10.peg or 364106.8.1569_11.peg

18. Tryptophan synthase (indoleglycerol phosphate), EC 4.1.2.8, 4.2.1.20
   C-(3-Indolyl)-glycerol 3-phosphate => Glyceraldehyde 3-phosphate + Indole  (cytosol)
   Genes: 364106.8.peg.1568 and 364106.8.peg.1569

19. Tryptophan synthase (indole), EC 4.2.1.122, 4.2.1.20
   Indole + L-serine => H2O + L-tryptophan  (cytosol)
   Genes: 364106.8.peg.1568 and 364106.8.peg.1569

20. Indole-3-pyruvate decarboxylase, EC 4.1.1.43, 4.1.1.74
   H+ + Indolepyruvate <=> CO2 + Indol-3-ylacetaldehyde  (cytosol)

Subsystem: Tyrosine, Tryptophan, and Phenylalanine Metabolism